One subsystem of pruned_model (marichards/methanococcus), a genome-scale metabolic model of an organism or community that the file does not name: 18 reactions and 4 genes.
The model file names no subsystems; reactions are grouped by the subsystem or pathway that their identifiers have in BiGG, VMH, KEGG or MetaCyc, so a group may be only a fragment of its pathway.

- H2O + Phosphoenolpyruvate + D-Arabinose5-phosphate -> H + Phosphate + 3-Deoxy-D-manno-octulosonate8-phosphate in the cytosol. 2-Dehydro-3-deoxy-D-octonate-8-phosphate (EC 2.5.1.55, 4.1.2.16), encoded by unknown gene.
- H2O + 3-Deoxy-D-manno-octulosonate8-phosphate -> H + Phosphate + KDO in the cytosol. 3-Deoxy-D-manno-octulosonate-8-phosphate 8-phosphohydrolase (EC 3.1.3.45), encoded by unknown gene.
- CTP + KDO -> PPi + CMP-KDO in the cytosol. CTP:3-deoxy-D-manno-octulosonate cytidylyltransferase (EC 2.7.7.38), encoded by unknown gene.
- Lipid_IVA + CMP-KDO -> CMP + KDO-lipid_IVA in the cytosol. 3-deoxy-D-manno-octulosonic acid transferase (EC 2.4.99.12), encoded by unknown gene.
- KDO-lipid_IVA + CMP-KDO -> CMP + kdo2-lipid_iva in the cytosol. 3-deoxy-D-manno-octulosonic acid transferase (EC 2.4.99.13), encoded by unknown gene.
- Dodecanoyl-ACP + kdo2-lipid_iva -> ACP + Lauroyl-KDO2-lipid_IVA in the cytosol. Endotoxin Synthesis (lauroyl transferase) (EC 2.3.1.-, 2.3.1.241), encoded by unknown gene.
- Lauroyl-KDO2-lipid_IVA + Myristoyl-ACP -> ACP + kdo2-lipid_a in the cytosol. Endotoxin Synthesis (myristoyl transferase) (EC 2.3.1.-), encoded by unknown gene.
- UDP-N-acetylglucosamine + HMA -> ACP + UDP-3-O-beta-hydroxymyristoyl-N-acetylglucosamine in the cytosol. (R)-3-Hydroxytetradecanoly-[acyl-carrier-protein]:UDP-N-acetyl- (EC 2.3.1.129), encoded by fig|267377.1.peg.350.
- H2O + UDP-3-O-beta-hydroxymyristoyl-N-acetylglucosamine -> Acetate + UDP-3-O-beta-hydroxymyristoyl-D-glucosamine in the cytosol. UDP-3-O-acetylglucosamine deacetylase (EC 3.5.1.108), encoded by unknown gene.
- HMA + UDP-3-O-beta-hydroxymyristoyl-D-glucosamine -> H + ACP + UDP-2_3-bis3-hydroxytetradecanoylglucosamine in the cytosol. UDP-3-O-(3-hydroxymyristoyl)glucosamine acyltransferase (EC 2.3.1.191), encoded by unknown gene.
- H2O + UDP-2_3-bis3-hydroxytetradecanoylglucosamine -> UMP + Lipid_X in the cytosol. UDP-2,3-bis(3-hydroxytetradecanoyl)glucosamine diphosphatase (EC 3.6.1.54), encoded by unknown gene.
- Lipid_X + UDP-2_3-bis3-hydroxytetradecanoylglucosamine -> UDP + Lipid_A_disaccharide in the cytosol. UDP-2,3-bis(3-hydroxytetradecanoyl)-beta-D-glucosamine:2,3-bis-(3- (EC 2.4.1.182), encoded by unknown gene.
- ATP + Lipid_A_disaccharide -> ADP + Lipid_IVA in the cytosol. ATP:2,3,2',3'-tetrakis(3-hydroxytetradecanoyl)-D-glucosaminyl-beta- (EC 2.7.1.130), encoded by unknown gene.
- Sedoheptulose7-phosphate -> D-Glycero-D-manno-heptose7-phosphate in the cytosol. sedoheptulose 7-phosphate isomerase (EC 5.3.1.28), encoded by unknown gene.
- ATP + D-Glycero-D-manno-heptose7-phosphate -> ADP + D-Glycero-D-manno-heptose1-7-bisphosphate in the cytosol. D-glycero-D-manno-heptose 7-phosphate kinase (EC 2.7.1.167), encoded by unknown gene.
- H2O + D-Glycero-D-manno-heptose1-7-bisphosphate -> H + Phosphate + D-Glycero-D-manno-heptose1-phosphate in the cytosol. D-glycero-D-manno-heptose 1,7-bisphosphate phosphatase (EC 3.1.3.82), encoded by fig|267377.1.peg.359 and fig|267377.1.peg.1170 and fig|267377.1.peg.590.
- ATP + D-Glycero-D-manno-heptose1-phosphate -> PPi + ADP-D-glycero-D-manno-heptose in the cytosol. D-glycero-D-manno-hepose 1-phosphate adenyltransferase (EC 2.7.7.70), encoded by unknown gene.
- ADP-D-glycero-D-manno-heptose -> ADP-L-glycero-D-manno-heptose in the cytosol. ADP-D-glycero-D-manno-heptose 6-epimerase (EC 5.1.3.20), encoded by unknown gene.

Subsystem: Lipopolysaccharide biosynthesis